JX_bin_12_pep (JianfengLiu1/Biohydrogen_GEMs_iMeta): Purine metabolism
Organism: an organism or community that the file does not name
6 reactions and 3 genes.
The model file names no subsystems; reactions are grouped by the subsystem or pathway that their identifiers have in BiGG, VMH, KEGG or MetaCyc, so a group may be only a fragment of its pathway.

1. DGTP:pyruvate 2-O-phosphotransferase, cytosol, EC 2.7.1.40
   DGDP + H+ + Phosphoenolpyruvate => DGTP + Pyruvate  (cytosol)
   Genes: JX_bin_12_GM001108

2. Deoxyguanosine kinase, EC 2.7.1.113, 2.7.1.145, 2.7.1.74
   ATP + Deoxyguanosine => ADP + DGMP + H+  (cytosol)
   Genes: JX_bin_12_GM001235

3. GDPDPKE
   ATP + GTP + 6 H+ => AMP + PppGpp  (cytosol)
   Genes: JX_bin_12_GM001304

4. PPGPPDPE
   H2O + PppGpp => GTP + 7 H+ + Diphosphate  (cytosol)
   Genes: JX_bin_12_GM001304

5. R1PI
   2-Deoxy-D-ribose 1-phosphate + 2 H+ <=> 2-deoxy-alpha-D-ribose 1-phosphate  (cytosol)

6. DATP:pyruvate O2-phosphotransferase Purine metabolism EC:2.7.1.40
   DADP + H+ + Phosphoenolpyruvate => DATP + Pyruvate  (cytosol)
   Genes: JX_bin_12_GM001108

Genes: JX_bin_12_GM001108, JX_bin_12_GM001235, JX_bin_12_GM001304